One subsystem of AGORA2 Salmonella enterica subsp enterica serovar Enteritidis str 648902 6 8, a genome-scale metabolic model of Salmonella enterica subsp enterica serovar Enteritidis str 648902 6 8, version 2.01: 44 reactions and 40 genes.

1. alcophosphamide:NAD+ oxidoreductase
   Aldophosphamide + proton + Nicotinamide adenine dinucleotide - reduced <=> Alcophosphamide + Nicotinamide adenine dinucleotide  (cytosol)
   Genes: WP_000645184.1 or SEEE0268_RS40405 or SEEE0268_RS39415 or WP_000152558.1 or WP_000864924.1 or SEEE0268_RS45220

2. 2-carboxybenzaldehyde dehydrogenase
   Water + Nicotinamide adenine dinucleotide + o-Formylbenzoic acid <=> 2 proton + Nicotinamide adenine dinucleotide - reduced + Phthalate  (cytosol)
   Genes: WP_001289141.1 or WP_000799940.1 or SEEE0268_RS42050

3. 2-Hydroxy-6-oxo-6-(2-carboxyphenyl)-hexa-2,4-dienoate hydrolase
   2-Hydroxy-6-oxo-6-(2-carboxyphenyl)-hexa-2,4-dienoate + Water <=> proton + 2-Oxopent-4-enoate + Phthalate  (cytosol)
   Genes: SEEE0268_RS29940

4. 2-Hydroxy-6-oxo-(2-aminophenyl)-hexa-2,4-dienoate benzoylhydrolase
   2-Hydroxy-6-oxo-(2-aminophenyl)-hexa-2,4-dienoate + Water <=> anthranilate + proton + 2-Oxopent-4-enoate  (cytosol)
   Genes: SEEE0268_RS29940

5. 2-Hydroxy-6-oxo-octa-2,4-dienoate acylhydrolase
   2-Hydroxy-6-oxo-octa-2,4-dienoate + Water <=> proton + 2-Oxopent-4-enoate + Propionate  (cytosol)
   Genes: SEEE0268_RS29940

6. Cyclohexylamine:oxygen oxidoreductase (deaminating)
   Cyclohexylamine + Water + O2 => Cyclohexanone + Hydrogen peroxide + Ammonium  (cytosol)
   Genes: SEEE0268_RS38525 or WP_000989184.1

7. cyclohexane-1,2-dione acylhydrolase (decyclizing)
   6-Oxohexanoate + proton <=> Cyclohexan-1,2-dione + Water  (cytosol)
   Genes: SEEE0268_RS26675

8. Cyanohydrin benzaldehyde-lyase
   Cyanohydrin <=> hydrogen cyanide + Ketone  (cytosol)
   Genes: WP_001186140.1

9. cis-2-Chloro-4-carboxymethylenebut-2-en-1,4-olide cis-trans-isomerase
   cis-2-Chlorodienelactone <=> trans-2-Chlorodienelactone  (cytosol)
   Genes: SEEE0268_RS26670

10. cis-3-Chloro-2-propene-1-ol:NAD+ oxidoreductase
   cis-3-Chloro-2-propene-1-ol + Nicotinamide adenine dinucleotide <=> cis-3-Chloroallyl aldehyde + proton + Nicotinamide adenine dinucleotide - reduced  (cytosol)
   Genes: WP_000152558.1 or WP_000864924.1 or SEEE0268_RS45220 or WP_000645184.1 or SEEE0268_RS39415 or SEEE0268_RS40405

11. Cephalosporin-C acetylhdrolase
   Cephalosporin C + Water <=> Acetate + Deacetylcephalosporin C + proton  (cytosol)
   Genes: WP_000213959.1

12. 2,2-Dialkylglycine carboxylyase(amino-transferring)
   2,2-Dialkylglycine + 2 proton + Pyruvate <=> L-alanine + Carbon dioxide + Dialkyl ketone  (cytosol)
   Genes: WP_000780208.1

13. Malonyl-CoA:3,4-dichloroaniline N-malonyltransferase
   3,4-Dichloroaniline + Malonyl-CoA <=> N-(3,4-Dichlorophenyl)-malonamate + Coenzyme A  (cytosol)
   Genes: SEEE0268_RS39485 or WP_000200329.1

14. Dichloromethane chloride-lyase (chloride-hydrolysing)
   Dichloromethane + Water <=> 2 Hydrochloric Acid + formaldehyde  (cytosol)
   Genes: WP_000281718.1 or SEEE0268_RS25910 or SEEE0268_RS36155

15. formaldehyde:NAD+ oxidoreductase (mycothiol-formylating)
   formaldehyde + Mycothiol + Nicotinamide adenine dinucleotide <=> proton + Nicotinamide adenine dinucleotide - reduced + S-Formylmycothiol  (cytosol)
   Genes: SEEE0268_RS42050 or WP_000799940.1 or WP_001289141.1

16. 5,6-dihydro-5-fluorouracil amidohydrolase
   5,6-Dihydro-5-fluorouracil + Water <=> alpha-Fluoro-beta-ureidopropionic acid + proton  (cytosol)
   Genes: SEEE0268_RS25405

17. 5-deoxy-5-fluorocytidine aminohydrolase
   5-Deoxy-5-fluorocytidine + Water + proton <=> 5-Deoxy-5-fluorouridine + Ammonium  (cytosol)
   Genes: SEEE0268_RS32175

18. N-Formimino-L-aspartate iminohydrolase
   Water + N-Formimino-L-aspartate <=> N-Formyl-L-aspartate + Ammonium  (cytosol)
   Genes: SEEE0268_RS32250

19. ATP:5-fluorodeoxyuridine 5-phosphotransferase
   5-Fluorodeoxyuridine + ATP <=> 5-Fluorodeoxyuridine monophosphate + ADP  (cytosol)
   Genes: WP_001173663.1

20. ATP:5-fluorouridine 5-phosphotransferase
   5-Fluorouridine + ATP <=> 5-Fluorouridine monophosphate + ADP  (cytosol)
   Genes: WP_000806786.1 or SEEE0268_RS37270

21. 5-fluorouridine monophosphate:diphosphate phospho-alpha-D-ribosyl-transferase
   5-Fluorouracil + proton + 5-Phospho-alpha-D-ribose 1-diphosphate <=> 5-Fluorouridine monophosphate + Diphosphate  (cytosol)
   Genes: SEEE0268_RS27470 or WP_000334205.1

22. ATP:guanidinoethyyl-methyl-phosphate phosphotransferase
   ATP + Guanidinoethyl methyl phosphate <=> ADP + proton + N-Phosphoguanidinoethyl methyl phosphate  (cytosol)
   Genes: SEEE0268_RS25285 or WP_000529555.1

23. Trichloroethanol:NAD+ Oxidoreductase, EC 1.1.1.1
   Chloral Hydrate + proton + Nicotinamide adenine dinucleotide - reduced => Trichloroethanol + Water + Nicotinamide adenine dinucleotide  (cytosol)
   Genes: SEEE0268_RS45220 or WP_000864924.1 or WP_000152558.1 or SEEE0268_RS40405 or SEEE0268_RS39415 or WP_000645184.1

24. 4-Hydroxymethylsalicylaldehyde: NAD+ Oxidoreductase
   2-Hydroxy-4-hydroxymethyl-benzaldehyde + Water + Nicotinamide adenine dinucleotide <=> 4-Hydroxymethylsalicylate + 2 proton + Nicotinamide adenine dinucleotide - reduced  (cytosol)
   Genes: WP_001289141.1 or SEEE0268_RS42050 or WP_000799940.1

25. 1-Hydroxy-2-naphthaldehyde: NAD+ Oxidoreductase
   1-Hydroxy-2-naphthaldehyde + Water + Nicotinamide adenine dinucleotide <=> 1-Hydroxy-2-naphthoate + 2 proton + Nicotinamide adenine dinucleotide - reduced  (cytosol)
   Genes: WP_000799940.1 or SEEE0268_RS42050 or WP_001289141.1

26. 2-hydroxy-6-oxocyclohexane-1-carbonyl-CoA hydrolase (decyclizing)
   6-Oxo-2-hydroxycyclohexane-1-carboxyl-CoA + Water <=> 3-Hydroxypimelyl-CoA + proton  (cytosol)
   Genes: SEEE0268_RS26755 or WP_000425484.1

27. 6-oxocyclohex-1-ene-1-carbonyl-CoA hydrolase (decyclizing)
   6-Ketoxycyclohex-1-ene-1-carboxyl-CoA + 2 Water <=> 3-Hydroxypimelyl-CoA + proton  (cytosol)
   Genes: SEEE0268_RS29940

28. 4-hydroxy-5-phenyltetrahydro-1,3-oxazin-2-one:NAD+ oxidoreductase
   4-Hydroxy-5-phenyltetrahydro-1,3-oxazin-2-one + Nicotinamide adenine dinucleotide <=> 5-Phenyl-1,3-oxazinane-2,4-dione + proton + Nicotinamide adenine dinucleotide - reduced  (cytosol)
   Genes: WP_000152558.1 or WP_000864924.1 or SEEE0268_RS45220 or WP_000645184.1 or SEEE0268_RS39415 or SEEE0268_RS40405

29. 3-Isopropylbut-3-enoyl-CoA thioesterase
   3-Isopropylbut-3-enoyl-CoA + Water <=> 3-Isopropylbut-3-enoic acid + Coenzyme A + 2 proton  (cytosol)
   Genes: WP_000425484.1 or SEEE0268_RS26755

30. 4-Isopropenyl-2-oxy-cyclohexanecarboxyl-CoA Hydrolase
   4-Isopropenyl-2-ketocyclohexane-1-carboxyl-CoA + Water <=> 3-Isopropenylpimelyl-CoA + proton  (cytosol)
   Genes: SEEE0268_RS29940

31. 2-Ketocyclohexane-1-carboxyl-CoA Hydrolase
   2-Oxocyclohexane-1-carbonyl-CoA + Water <=> 2 proton + Pimeloyl-CoA  (cytosol)
   Genes: WP_000425484.1 or SEEE0268_RS26755

32. ATP:5-methyldeoxycytidine-5-phosphate phosphotransferase
   ATP + Deoxy-5-methylcytidylate <=> 5-Methyldeoxycytidine diphosphate + ADP  (cytosol)
   Genes: WP_000224567.1

33. 3-Methylsalicylaldehyde: NAD+ Oxidoreductase
   Water + 2-Hydroxy-3-methylbenzaldehyde + Nicotinamide adenine dinucleotide <=> 3-Methylsalicylate + 2 proton + Nicotinamide adenine dinucleotide - reduced  (cytosol)
   Genes: WP_000799940.1 or SEEE0268_RS42050 or WP_001289141.1

34. 1-Naphthaldehyde: NAD+ Oxidoreductase
   1-Naphthaldehyde + Water + Nicotinamide adenine dinucleotide <=> alpha-Naphthoic acid + 2 proton + Nicotinamide adenine dinucleotide - reduced  (cytosol)
   Genes: WP_000799940.1 or SEEE0268_RS42050 or WP_001289141.1

35. 2-Naphthaldehyde: NAD+ Oxidoreductase
   2-Naphthaldehyde + Water + Nicotinamide adenine dinucleotide <=> beta-Naphthoic acid + 2 proton + Nicotinamide adenine dinucleotide - reduced  (cytosol)
   Genes: WP_001289141.1 or WP_000799940.1 or SEEE0268_RS42050

36. 6-Oxo-2-hydroxy-7-(4-chlorophenyl)-3,8,8-trichloroocta-2E,4E,7E-trienoate hydrolase
   6-Oxo-2-hydroxy-7-(4-chlorophenyl)-3,8,8-trichloroocta-2E,4E,7E- trienoate + Water <=> 2-(4-Chlorophenyl)-3,3-dichloropropenoate + proton + 2-Hydroxy-3-chloropenta-2,4-dienoate  (cytosol)
   Genes: SEEE0268_RS29940

37. Penicillin hydrolase
   Water + Penicillin <=> proton + Penicilloic acid  (cytosol)
   Genes: SEEE0268_RS25405

38. Penicillin G Hydrolase
   Water + Penicillin G => Benzylpenicilloic acid + proton  (cytosol)
   Genes: SEEE0268_RS25405

39. Paraoxon Hydrolase
   Water + Paraoxon <=> 4-nitrophenolate + Diethylphosphoric acid + proton  (cytosol)
   Genes: SEEE0268_RS32700 or WP_001675137.1

40. Parathion Hydrolase
   Water + Parathion <=> 4-nitrophenolate + Diethylthiophosphoric acid + proton  (cytosol)
   Genes: WP_001675137.1 or SEEE0268_RS32700

41. 2-phenyl-1,3-propanediol monocarbamate:NAD+ oxidoreductase
   2-Phenyl-1,3-propanediol monocarbamate + Nicotinamide adenine dinucleotide <=> 3-Carbamoyl-2-phenylpropionaldehyde + proton + Nicotinamide adenine dinucleotide - reduced  (cytosol)
   Genes: WP_000152558.1 or WP_000864924.1 or SEEE0268_RS45220 or WP_000645184.1 or SEEE0268_RS39415 or SEEE0268_RS40405

42. trans-3-Chloro-2-propene-1-ol:NAD+ oxidoreductase
   Nicotinamide adenine dinucleotide + trans-3-Chloro-2-propene-1-ol <=> proton + Nicotinamide adenine dinucleotide - reduced + trans-3-Chloroallyl aldehyde  (cytosol)
   Genes: SEEE0268_RS39415 or SEEE0268_RS40405 or WP_000645184.1 or SEEE0268_RS45220 or WP_000152558.1 or WP_000864924.1

43. 6-thioinosine 5-monophosphate:NAD+ oxidoreductase
   6-Thioinosine 5-monophosphate + Water + Nicotinamide adenine dinucleotide <=> 6-Thioxanthine 5-monophosphate + proton + Nicotinamide adenine dinucleotide - reduced  (cytosol)
   Genes: WP_000944174.1

44. ATP:viomycin O-phosphotransferase
   ATP + Viomycin <=> ADP + proton + O-Phosphoviomycin  (cytosol)
   Genes: SEEE0268_RS46325 or WP_000002900.1

Subsystem: Xenobiotics metabolism